BiGGr 562_28411: Glutamate metabolism
Organism: Escherichia coli (genome 562.28411)
4 reactions and 6 genes.
The model file names no subsystems; reactions are grouped by the subsystem or pathway that their identifiers have in BiGG, VMH, KEGG or MetaCyc, so a group may be only a fragment of its pathway.

- L-glutamine + H2O -> L-glutamate(1-) + ammonium in the periplasm. glutaminase (EC 1.4.1.13, 1.4.7.1, 3.5.1.2), encoded by EKDJFMME_02959.
- L-glutamate(1-) + hydron -> gamma-aminobutyric acid + CO2 in the cytosol. Glutamate Decarboxylase (EC 4.1.1.15), encoded by EKDJFMME_03514 or EKDJFMME_01496.
- 2-oxoglutarate(2-) + L-glutamine + hydron + NADPH(4-) -> 2 L-glutamate(1-) + NADP(3-) in the cytosol. glutamate synthase (NADPH) (EC 1.4.1.13), encoded by EKDJFMME_03207 and EKDJFMME_03206.
- ATP(4-) + L-glutamate(1-) + ammonium -> ADP(3-) + L-glutamine + hydron + phosphate in the cytosol. glutamine synthetase (EC 6.3.1.2), encoded by EKDJFMME_03870.